YL58 (AGStecher/OMM12-Resource): C4 photosynthetic carbon assimilation cycle, NADP-ME type
Organism: Blautia producta
4 reactions and 5 genes.

reaction | equation | compartment | EC | gene rule | PMID
rxn00161_c0: (S)-Malate:NADP+ oxidoreductase(oxaloacetate-decarboxylating) | NADP + L-Malate -> CO2 + Pyruvate + NADPH | cytosol | 1.1.1.40 | QQQ91420_1 or QQQ95433_1 | -
rxn00151_c0: ATP:pyruvate,phosphate phosphotransferase | Phosphate + Pyruvate + ATP -> PPi + 2 H+ + AMP + Phosphoenolpyruvate | cytosol | 2.7.9.1 | QQQ92414_1 | -
rxn00251_c0: phosphate:oxaloacetate carboxy-lyase (adding phosphate;phosphoenolpyruvate-forming) | H2O + CO2 + Phosphoenolpyruvate -> Phosphate + H+ + Oxaloacetate | cytosol | 4.1.1.31 | - | -
rxn00162_c0: oxaloacetate carboxy-lyase (pyruvate-forming) | H+ + Oxaloacetate -> CO2 + Pyruvate | cytosol | 4.1.1.112, 4.1.1.3, 7.2.4.2 | (QQQ92900_1 and QQQ92901_1) or QQQ91420_1 or QQQ95433_1 | -

Genes: QQQ92414_1, QQQ91420_1, QQQ95433_1, QQQ92900_1, QQQ92901_1